One subsystem of Recon2.2_FBC_trimmed_final (PhysiCelldFBA/dfba_sbml_models), a genome-scale metabolic model of an organism or community that the file does not name: 16 reactions and 24 genes.
The model file names no subsystems; reactions are grouped by the subsystem or pathway that their identifiers have in BiGG, VMH, KEGG or MetaCyc, so a group may be only a fragment of its pathway.

- ATP(4-) + citrate(3-) + coenzyme A(4-) => acetyl-CoA(4-) + ADP(3-) + oxaloacetate(2-) + phosphate in the cytoplasm. ATP-Citrate lyase (EC 2.3.3.8, 4.1.3.6), encoded by HGNC_115.
- (S)-malate(2-) + NAD(1-) <=> H+ + NADH(2-) + oxaloacetate(2-) in the cytoplasm. malate dehydrogenase (EC 1.1.1.299, 1.1.1.37), encoded by HGNC_17836 or HGNC_6970.
- citrate(3-) <=> isocitrate(3-) in the cytoplasm. aconitase (EC 4.2.1.3), encoded by HGNC_117 or HGNC_6115.
- isocitrate(3-) + NADP(3-) => 2-oxoglutarate(2-) + CO2 + NADPH(4-) in the cytoplasm. isocitrate dehydrogenase (NADP), encoded by HGNC_5382.
- citrate(3-) => acetate + oxaloacetate(2-) in the cytoplasm. Citrate lyase (EC 4.1.3.6), no gene assigned.
- fumarate(2-) + H2O <=> (S)-malate(2-) in the cytoplasm. fumarase (EC 4.2.1.2), encoded by HGNC_3700.
- isocitrate(3-) + NADP(3-) => 2-oxoglutarate(2-) + CO2 + NADPH(4-) in the peroxisome. Isocitrate dehydrogenase (NADP+) (EC 1.1.1.42), encoded by HGNC_5382.
- FAD + succinate(2-) <=> FADH2(2-) + fumarate(2-) in the mitochondrion. succinate dehydrogenase (EC 1.3.5.1), encoded by HGNC_10680 and HGNC_10681 and HGNC_10682 and HGNC_10683.
- fumarate(2-) + H2O <=> (S)-malate(2-) in the mitochondrion. fumarase, mitochondrial (EC 4.2.1.2), encoded by HGNC_3700.
- (S)-malate(2-) + NAD(1-) <=> H+ + NADH(2-) + oxaloacetate(2-) in the mitochondrion. malate dehydrogenase, mitochondrial (EC 1.1.1.299, 1.1.1.37), encoded by HGNC_6970 or HGNC_6971.
- acetyl-CoA(4-) + H2O + oxaloacetate(2-) => citrate(3-) + coenzyme A(4-) + H+ in the mitochondrion. citrate synthase (EC 2.3.3.1, 2.3.3.16, 2.3.3.3), encoded by HGNC_2422.
- citrate(3-) <=> isocitrate(3-) in the mitochondrion. Aconitate hydratase (EC 4.2.1.3), encoded by HGNC_117 or HGNC_118.
- isocitrate(3-) + NAD(1-) => 2-oxoglutarate(2-) + CO2 + NADH(2-) in the mitochondrion. Isocitrate dehydrogenase (NAD+) (EC 1.1.1.286, 1.1.1.41), encoded by HGNC_5384 and HGNC_5385 and HGNC_5386.
- 2-oxoglutarate(2-) + coenzyme A(4-) + NAD(1-) => CO2 + NADH(2-) + succinyl-CoA(5-) in the mitochondrion. 2-oxoglutarate dehydrogenase (EC 1.2.1.52, 1.2.4.2, 1.8.1.4), encoded by HGNC_21350 and HGNC_2898 and HGNC_2911 and HGNC_8124.
- coenzyme A(4-) + GTP(4-) + succinate(2-) <=> GDP(3-) + phosphate + succinyl-CoA(5-) in the mitochondrion. Succinate--CoA ligase (GDP-forming) (EC 6.2.1.4), encoded by HGNC_11449 and HGNC_11450.
- ATP(4-) + coenzyme A(4-) + succinate(2-) <=> ADP(3-) + phosphate + succinyl-CoA(5-) in the mitochondrion. Succinate--CoA ligase (ADP-forming) (EC 6.2.1.5), encoded by HGNC_11448 and HGNC_11449.

Subsystem: Citric Acid Cycle